One subsystem of PlantCoreMetabolism v1.3.0 (cropsinsilico/ODE_FBA_Photosynthesis2021), a genome-scale metabolic model of an organism or community that the file does not name: 6 reactions and 21 genes.

1. BRANCHED-CHAINAMINOTRANSFERLEU-RXN:Branched-chain amino acid aminotransferase, EC 2.6.1.42
   2-KETOGLUTARATE + L-Leucine <-> L-Glutamate + 2K-4CH3-PENTANOATE  (mitochondrion)
   Genes: Glyma.04G049200 or Glyma.07G168700 or Glyma.06G050100

2. 2KETO-4METHYL-PENTANOATE-DEHYDROG-RXN:NIL
   2K-4CH3-PENTANOATE + CO-A + NAD -> CARBON-DIOXIDE + NADH + ISOVALERYL-COA  (mitochondrion)
   Genes: Glyma.17G028000 or Glyma.07G246000 or Glyma.18G148300 or Glyma.04G243000 or Glyma.06G120300 or Glyma.04G212100

3. BRANCHED-CHAINAMINOTRANSFERLEU-RXN:Branched-chain amino acid aminotransferase, EC 2.6.1.42
   2-KETOGLUTARATE + L-Leucine <-> L-Glutamate + 2K-4CH3-PENTANOATE  (plastid)
   Genes: Glyma.07G168700 or Glyma.08G063200

4. METHYLCROTONYL-COA-CARBOXYLASE-RXN:Methylcrotonyl-CoA carboxylase, EC 6.4.1.4
   3-METHYL-CROTONYL-COA + 0.9 ATP + H2CO3 + 0.1 aATP -> 0.8 ADP + 0.9 H+ + 0.2 aADP + TRANS-3-METHYL-GLUTACONYL-COA + Pi  (mitochondrion)
   Genes: Glyma.07G213500 or Glyma.10G028700 or Glyma.02G131500 or Glyma.02G145300

5. METHYLGLUTACONYL-COA-HYDRATASE-RXN:Methylglutaconyl-CoA hydratase, EC 4.2.1.18
   H2O + TRANS-3-METHYL-GLUTACONYL-COA -> 3-HYDROXY-3-METHYL-GLUTARYL-COA  (mitochondrion)
   Genes: Glyma.17G145600 or Glyma.05G063900

6. HYDROXYMETHYLGLUTARYL-COA-LYASE-RXN:Hydroxymethylglutaryl-CoA lyase, EC 4.1.3.4
   3-HYDROXY-3-METHYL-GLUTARYL-COA -> 3-KETOBUTYRATE + ACETYL-COA  (mitochondrion)
   Genes: Glyma.07G235400 or Glyma.14G036600 or Glyma.20G043000 or Glyma.19G128600 or Glyma.02G277900

Subsystem: leucinedegradationI